Organism: Escherichia coli K-12 MG1655
Source: ECMDB

## Reactions of these enzymes among the pathway's metabolites
1. Dihydroxyacetone phosphate + Hydrogen Ion + NADPH => NADP + Glycerol 3-phosphate; enzyme: Glycerol-3-phosphate dehydrogenase [NAD(P)+] (gpsA)
2. 2 DG(16:0/14:0/0:0) + Cytidine triphosphate + Hydrogen Ion => 2 CDP-DG(16:0/14:0) + Pyrophosphate; enzyme: Phosphatidate cytidylyltransferase (cdsA)
3. DG(19:1(9Z)/18:1(9Z)/0:0) + Hydrogen Ion + Cytidine triphosphate => Pyrophosphate + CDP-DG(19:1(9Z)/18:1(9Z)); enzyme: Phosphatidate cytidylyltransferase (cdsA)
4. CDP-DG(19:1(9Z)/18:1(9Z)) + Glycerol 3-phosphate => Hydrogen Ion + Cytidine monophosphate + PGP(18:1(9Z)/18:1(9Z)); enzyme: CDP-diacylglycerol--glycerol-3-phosphate 3-phosphatidyltransferase (pgsA)
5. CDP-DG(19:1(9Z)/18:1(9Z)) + Glycerol 3-phosphate => PGP(14:0/14:0) + Cytidine monophosphate + Hydrogen Ion; enzyme: CDP-diacylglycerol--glycerol-3-phosphate 3-phosphatidyltransferase (pgsA)
6. PGP(14:0/14:0) + Water => Phosphate + PG(14:0/16:0); enzyme: Phosphatidylglycerophosphatase A (pgpA), Phosphatidylglycerophosphatase B (pgpB)
7. PG(14:0/16:0) => CL(14:0/16:0/14:0/16:0) + Glycerol; enzyme: Cardiolipin synthase (cls), Putative cardiolipin synthase ybhO (ybhO)
8. PS(14:0/16:0) + Hydrogen Ion => Carbon dioxide + PE(14:0/16:0); enzyme: Phosphatidylserine decarboxylase proenzyme (psd)
9. PG(14:0/16:0) + PE(14:0/16:0) => CL(14:0/16:0/14:0/16:0) + Ethanolamine; enzyme: Cardiolipin synthase C (clsC)
10. PE(14:0/16:0) + PG(14:0/16:0) => Ethanolamine + CL(16:0/14:0/16:0/14:0); enzyme: Cardiolipin synthase C (clsC)

## Proteins
1-acyl-sn-glycerol-3-phosphate acyltransferase (plsC, b3018, P26647); Acyl carrier protein (acpP, b1094, P0A6A8); CDP-diacylglycerol--glycerol-3-phosphate 3-phosphatidyltransferase (pgsA, b1912, P0ABF8); CDP-diacylglycerol--serine O-phosphatidyltransferase (pssA, b2585, P23830); Cardiolipin synthase (cls, b1249, P0A6H8); Cardiolipin synthase C (clsC, b1046, P75919); Glycerol-3-phosphate acyltransferase (plsB, b4041, P0A7A7); Glycerol-3-phosphate dehydrogenase [NAD(P)+] (gpsA, b3608, P0A6S7); Phosphatidate cytidylyltransferase (cdsA, b0175, P0ABG1); Phosphatidylglycerophosphatase A (pgpA, b0418, P18200); Phosphatidylglycerophosphatase B (pgpB, b1278, P0A924); Phosphatidylserine decarboxylase proenzyme (psd, b4160, P0A8K1); Putative cardiolipin synthase ybhO (ybhO, b0789, P0AA84)

## Metabolites
CDP-DG(16:0/14:0); CDP-DG(19:1(9Z)/18:1(9Z)); CL(14:0/16:0/14:0/16:0); CL(16:0/14:0/16:0/14:0); Carbon dioxide; Coenzyme A; Cytidine monophosphate; Cytidine triphosphate; DG(16:0/14:0/0:0); DG(19:1(9Z)/18:1(9Z)/0:0); Dihydroxyacetone phosphate; Ethanolamine; Glycerol; Glycerol 3-phosphate; Hydrogen ion; L-Serine; LPA(18:1(9Z)/0:0); NADP; NADPH; Octadecenoyl-CoA (N-C18:1CoA); PE(14:0/16:0); PG(14:0/16:0); PGP(14:0/14:0); PGP(18:1(9Z)/18:1(9Z)); PS(14:0/16:0); PS(19:iso/18:1(9Z)); Phosphate; Pyrophosphate; Stearoyl-CoA; Water

Pathway: phospholipid biosynthesis CL(16:0/14:0/16:0/14:0) (PW001209)